One subsystem of SRR9275272.asm1 (Gibbons-Lab/2021_microbiome_course_data), a genome-scale metabolic model of an organism or community that the file does not name: 4 reactions and 2 genes.
The model file names no subsystems; reactions are grouped by the subsystem or pathway that their identifiers have in BiGG, VMH, KEGG or MetaCyc, so a group may be only a fragment of its pathway.

reaction | equation | compartment | EC | gene rule | PMID
GDP mannose 6 dehydrogenase | GDP-D-mannose + H2O + 2 Nicotinamide adenine dinucleotide => GDP D mannuronate + 3 H+ + 2 Nicotinamide adenine dinucleotide - reduced | cytosol | - | k141_46_235 | -
Prealginate biosynthesis from KT2440 | 5 GDP D mannuronate [cytosol] + H2O [cytosol] => 5 GDP [cytosol] + 5 H+ [periplasm] + Prealginate KT2440 beta 1 4 linked copolymers of beta D mannuronic acid 5 units [periplasm] | several | - | - | -
O Acetylation of Alginate  5 units   acetyl coa dependent | 5 Acetyl-CoA [cytosol] + Prealginate KT2440 beta 1 4 linked copolymers of beta D mannuronic acid 5 units [periplasm] => Alginate 5 units of D mannuronate completelly acetylated [periplasm] + 5 Coenzyme A [cytosol] | several | - | k141_65_76 | -
Alginate secretion  AlgE dependent | Alginate 5 units of D mannuronate completelly acetylated [periplasm] => Alginate 5 units of D mannuronate completelly acetylated [extracellular space] | several | - | - | -

Genes: k141_65_76, k141_46_235

Subsystem: Alginate biosynthesis